Terpenoid backbone biosynthesis in Firmicutes bacterium CAG:321_26_22
Subsystem of 1897034.0 (lanl/friendlyNets), a genome-scale metabolic model of Firmicutes bacterium CAG:321_26_22. It holds 8 reactions.
The model file names no subsystems; reactions are grouped by the subsystem or pathway that their identifiers have in BiGG, VMH, KEGG or MetaCyc, so a group may be only a fragment of its pathway.

- HMG-CoA + 2 NADPH + 2 H+ → Mevalonic acid + 2 NADP + CoA in the cytosol. (R)-Mevalonate:NADP+ oxidoreductase (CoA acylating) (EC 1.1.1.34), no gene assigned.
- 2 H+ + 2-C-methyl-D-erythritol2-4-cyclodiphosphate + 2 Reducedferredoxin → H2O + 1-Hydroxy-2-methyl-2-butenyl 4-diphosphate + 2 Oxidizedferredoxin in the cytosol. (E)-4-hydroxy-3-methylbut-2-en-1-yl-diphosphate:oxidized ferredoxinoxidoreductase (hydrating) (EC 1.17.7.1), no gene assigned.
- ATP + H+ + Isopentenyl phosphate → ADP + Isopentenyldiphosphate in the cytosol. isopentenyl phosphate kinase (EC 2.7.4.-, 2.7.4.26), no gene assigned.
- Isopentenyldiphosphate → DMAPP in the cytosol. Isopentenyl-diphosphate delta3-delta2-isomerase (EC 5.3.3.2), no gene assigned.
- Isopentenyldiphosphate + DMAPP → Geranyldiphosphate + PPi + H+ in the cytosol. Dimethylallyl-diphosphate:isopentenyl-diphosphate (EC 2.5.1.1), no gene assigned.
- Isopentenyldiphosphate + Geranyldiphosphate → PPi + H+ + Farnesyldiphosphate in the cytosol. Geranyl-diphosphate:isopentenyl-diphosphate geranyltrans-transferase (EC 2.5.1.10), no gene assigned.
- 4 Isopentenyldiphosphate + Farnesyldiphosphate → 4 PPi + 4 H+ + all-trans-Heptaprenyl diphosphate in the cytosol. (2E,6E)-farnesyl-diphosphate:isopentenyl-diphosphate farnesyltranstransferase (adding 4 isopentenyl units) (EC 2.5.1.30), no gene assigned.
- 7 Isopentenyldiphosphate + trans,trans,cis-Geranylgeranyl diphosphate → 7 PPi + 7 H+ + Bactoprenyl diphosphate in the cytosol. (2E,6E)-farnesyl-diphosphate:isopentenyl-diphosphate cistransferase (adding 8 isopentenyl units) (EC 2.5.1.31), no gene assigned.